Dyadobacter_sp_SG02 (AuReMe/HoloInteract): tetrapyrrole biosynthesis I (from glutamate)
Organism: Dyadobacter sp. SG02
6 reactions and 6 genes.

- a tRNAglu + L-glutamate + ATP -> an L-glutamyl-[tRNAGlu] + diphosphate + AMP in the cytosol. glutamate--tRNA ligase, encoded by BMW93_RS10315.
- an L-glutamyl-[tRNAGlu] + NADPH + H+ -> (S)-4-amino-5-oxopentanoate + NADP+ + a tRNAglu in the cytosol. glutamyl-tRNA reductase, encoded by BMW93_RS16555.
- (S)-4-amino-5-oxopentanoate -> 5-aminolevulinate in the cytosol. glutamate-1-semialdehyde 2,1-aminomutase, encoded by BMW93_RS13025.
- 2 5-aminolevulinate -> H+ + 2 H2O + porphobilinogen in the cytosol. porphobilinogen synthase, encoded by BMW93_RS29750.
- 4 porphobilinogen + H2O -> preuroporphyrinogen + 4 ammonium in the cytosol. hydroxymethylbilane synthase, encoded by BMW93_RS22315.
- preuroporphyrinogen -> uroporphyrinogen-III + H2O in the cytosol. uroporphyrinogen-III synthase, encoded by BMW93_RS08950.

Genes: BMW93_RS10315, BMW93_RS16555, BMW93_RS13025, BMW93_RS22315, BMW93_RS29750, BMW93_RS08950